EMBL GEMs Corynebacterium variabile NRRL B 4201: Transport, Inner Membrane
Organism: Corynebacterium variabile NRRL B 4201
84 reactions and 58 genes.
The model file names no subsystems; reactions are grouped by the subsystem or pathway that their identifiers have in BiGG, VMH, KEGG or MetaCyc, so a group may be only a fragment of its pathway.

- 1,2-Diacyl-sn-glycerol (dioctadec-11-enoyl, n-C18:1) [periplasm] -> 1,2-Diacyl-sn-glycerol (dioctadec-11-enoyl, n-C18:1) [cytosol]. 1,2 diacylglycerol transport via flipping (periplasm to cytoplasm, n-C18:1), no gene assigned.
- 2-Acyl-sn-glycero-3-phosphoethanolamine (n-C14:1) [periplasm] -> 2-Acyl-sn-glycero-3-phosphoethanolamine (n-C14:1) [cytosol]. 2-Acyl-sn-glycero-3-phosphoethanolamine (n-C14:1) transporter via facilitated diffusion (periplasm), no gene assigned.
- 2-Acyl-sn-glycero-3-phosphoethanolamine (n-C16:0) [periplasm] -> 2-Acyl-sn-glycero-3-phosphoethanolamine (n-C16:0) [cytosol]. 2-Acyl-sn-glycero-3-phosphoethanolamine (n-C16:0) transporter via facilitated diffusion (periplasm), no gene assigned.
- 2-Acyl-sn-glycero-3-phosphoethanolamine (n-C18:0) [periplasm] -> 2-Acyl-sn-glycero-3-phosphoethanolamine (n-C18:0) [cytosol]. 2-Acyl-sn-glycero-3-phosphoethanolamine (n-C18:0) transporter via facilitated diffusion (periplasm), no gene assigned.
- 2-Acyl-sn-glycero-3-phosphoglycerol (n-C14:1) [periplasm] -> 2-Acyl-sn-glycero-3-phosphoglycerol (n-C14:1) [cytosol]. 2-Acyl-sn-glycero-3-phosphoglycerol (n-C14:1) transporter via facilitated diffusion (periplasm), no gene assigned.
- 2-Acyl-sn-glycero-3-phosphoglycerol (n-C16:0) [periplasm] -> 2-Acyl-sn-glycero-3-phosphoglycerol (n-C16:0) [cytosol]. 2-Acyl-sn-glycero-3-phosphoglycerol (n-C16:0) transporter via facilitated diffusion (periplasm), no gene assigned.
- 2-Acyl-sn-glycero-3-phosphoglycerol (n-C18:0) [periplasm] -> 2-Acyl-sn-glycero-3-phosphoglycerol (n-C18:0) [cytosol]. 2-Acyl-sn-glycero-3-phosphoglycerol (n-C18:0) transporter via facilitated diffusion (periplasm), no gene assigned.
- H+ [periplasm] + 2-Dehydro-D-gluconate [periplasm] -> H+ [cytosol] + 2-Dehydro-D-gluconate [cytosol]. 2DHGLCNkt tpp, no gene assigned.
- H+ [periplasm] + 4-Hydroxybenzaldehyde [periplasm] -> H+ [cytosol] + 4-Hydroxybenzaldehyde [cytosol]. 4-hydroxybenzoaldehyde transport in via proton symport  (periplasm), no gene assigned.
- H+ [periplasm] + 4-Hydroxyphenylacetate [periplasm] -> H+ [cytosol] + 4-Hydroxyphenylacetate [cytosol]. 4 hydroxyphenylacetate transport in via proton symport periplasm, encoded by WP_030203682.1.
- Adenine [periplasm] + H+ [periplasm] <-> Adenine [cytosol] + H+ [cytosol]. Adenine transport via proton symport (reversible) (periplasm), encoded by WP_030196131.1.
- L-Arginine [cytosol] + H+ [periplasm] -> H+ [cytosol] + L-Arginine [periplasm]. L-arginine transport out via proton antiport (cytoplasm to periplasm), encoded by WP_043417340.1.
- Arsenite [cytosol] + Sodium [periplasm] -> Sodium [cytosol] + Arsenite [periplasm]. Arsenite transporter via sodium antiport (periplasm), encoded by WP_052358363.1.
- Arsenite [cytosol] + ATP [cytosol] + H2O [cytosol] -> ADP [cytosol] + H+ [cytosol] + Phosphate [cytosol] + Arsenite [periplasm]. Arsenite efflux via ATP hydrolysis (periplasm) (EC 3.6.3.16), encoded by WP_030146424.1.
- H+ [periplasm] + Benzaldehyde [periplasm] -> H+ [cytosol] + Benzaldehyde [cytosol]. Benzaldehyde transport in via proton symport (periplasm), no gene assigned.
- H+ [periplasm] + Benzoate [periplasm] -> H+ [cytosol] + Benzoate [cytosol]. Benzoate transport in via proton symport (periplasm), encoded by WP_081920601.1.
- ATP [cytosol] + H2O [cytosol] + Calcium [periplasm] -> ADP [cytosol] + Calcium [cytosol] + H+ [cytosol] + Phosphate [cytosol]. Calcium transport via ABC system (periplasm) (EC 3.6.3.8), encoded by WP_052358403.1.
- Catechol [periplasm] <-> Catechol [cytosol]. Catechol transport via diffusion   periplasm, no gene assigned.
- Phosphoenolpyruvate [cytosol] + Cellobiose [extracellular space] -> Pyruvate [cytosol] + 6pgg c [cytosol]. Cellobiose transport via PEPPyr PTS, no gene assigned.
- Phosphoenolpyruvate [cytosol] + N,N'-diacetylchitobiose [periplasm] -> Diacetylchitobiose-6-phosphate [cytosol] + Pyruvate [cytosol]. Chitobiose transport via PEP:Pyr PTS (periplasm), encoded by WP_030198381.1.
- Citrate [periplasm] + H+ [periplasm] -> Citrate [cytosol] + H+ [cytosol]. CITt kt, encoded by WP_030197147.1.
- H+ [periplasm] + D Arabinose [cytosol] -> H+ [cytosol] + D Arabinose [periplasm]. D-arabinose transport via proton antiport (periplasm), encoded by WP_052358857.1.
- GTP [cytosol] + H2O [cytosol] + Fe2+ [periplasm] -> Fe2+ [cytosol] + GDP [cytosol] + H+ [cytosol] + Phosphate [cytosol]. Iron (II) transport via ABC system (GTP) (periplasm), encoded by WP_030200287.1.
- GTP [cytosol] + H2O [cytosol] + Fe3+ [periplasm] -> Fe3+ [cytosol] + GDP [cytosol] + H+ [cytosol] + Phosphate [cytosol]. Iron (III) transport via ABC system (GTP) (periplasm), encoded by WP_030200287.1.
- ATP [cytosol] + Enterochelin [cytosol] + H2O [cytosol] -> ADP [cytosol] + H+ [cytosol] + Phosphate [cytosol] + Enterochelin [periplasm]. Enterochelin transport2 via ABC system periplasm, encoded by WP_030194497.1.
- Enterochelin [cytosol] + H+ [periplasm] -> H+ [cytosol] + Enterochelin [periplasm]. Enterochelin transport (secretion), encoded by WP_081920588.1.
- ATP [cytosol] + H2O [cytosol] + D-Galactose [periplasm] -> ADP [cytosol] + D-Galactose [cytosol] + H+ [cytosol] + Phosphate [cytosol]. D-galactose transport via ABC system (periplasm) (EC 3.6.3.17), encoded by WP_030194019.1 and WP_030194021.1 and WP_030194026.1 and WP_081920329.1.
- D-Galactose [periplasm] + H+ [periplasm] -> D-Galactose [cytosol] + H+ [cytosol]. D-galactose transport in via proton symport (periplasm), encoded by WP_030195518.1.
- D-Gluconate [periplasm] + H+ [periplasm] <-> D-Gluconate [cytosol] + H+ [cytosol]. D-gluconate transport via proton symport, reversible (periplasm), encoded by WP_030195400.1.
- D-Glucose [periplasm] + H+ [periplasm] -> D-Glucose [cytosol] + H+ [cytosol]. D-glucose transport in via proton symport (periplasm), encoded by WP_030195518.1.
- D-Glucuronate [periplasm] + H+ [periplasm] <-> D-Glucuronate [cytosol] + H+ [cytosol]. D-glucuronate transport via proton symport, reversible (periplasm), encoded by WP_081920599.1.
- L-Glutamate [periplasm] + H+ [periplasm] <-> L-Glutamate [cytosol] + H+ [cytosol]. L-glutamate transport via proton symport, reversible (periplasm), no gene assigned.
- Phosphate [cytosol] + Glycerol 3-phosphate [periplasm] -> Glycerol 3-phosphate [cytosol] + Phosphate [periplasm]. Glycerol-3-phosphate : phosphate antiporter (periplasm), no gene assigned.
- Glycerol [cytosol] <-> Glycerol [periplasm]. Glycerol transport via channel (periplasm), encoded by WP_043415558.1 (can also be spontaneous).
- ATP [cytosol] + Reduced glutathione [cytosol] + H2O [cytosol] -> ADP [cytosol] + H+ [cytosol] + Phosphate [cytosol] + Reduced glutathione [periplasm]. Glutathione export via ABC system (cytoplasm to periplasm), encoded by WP_030196721.1.
- H2O [periplasm] <-> H2O [cytosol]. H2O transport via diffusion (periplasm), encoded by WP_030196958.1 (can also be spontaneous).
- H+ [periplasm] + Hexanoate (n-C6:0) [periplasm] <-> H+ [cytosol] + Hexanoate (n-C6:0) [cytosol]. Hexanoate transport via proton symport, reversible (periplasm), no gene assigned.
- 3-(3-hydroxy-phenyl)propionate [periplasm] + H+ [periplasm] <-> 3-(3-hydroxy-phenyl)propionate [cytosol] + H+ [cytosol]. 3-(3-hydroxyphenyl)propionate transport via proton symport, reversible (periplasm), encoded by WP_081920431.1.
- H+ [periplasm] + Isocitrate [periplasm] <-> H+ [cytosol] + Isocitrate [cytosol]. ICITt kt, encoded by WP_030197147.1.
- ATP [cytosol] + H2O [cytosol] + L-Isoleucine [periplasm] -> ADP [cytosol] + H+ [cytosol] + L-Isoleucine [cytosol] + Phosphate [cytosol]. L-isoleucine transport via ABC system (periplasm), encoded by (WP_030195063.1 and WP_030199851.1 and WP_030202013.1 and WP_052358877.1 and WP_052358894.1) or (WP_030195063.1 and WP_030199851.1 and WP_030202013.1 and WP_052358894.1 and WP_081920531.1) or (WP_030199851.1 and WP_030202013.1 and WP_052358877.1 and WP_052358894.1 and WP_081920532.1).
- Myo-Inositol [periplasm] + Sodium [periplasm] -> Myo-Inositol [cytosol] + Sodium [cytosol]. Na+/myo-inositol symporter (periplasm), encoded by WP_030146686.1.
- ATP [cytosol] + H2O [cytosol] + L-Leucine [periplasm] -> ADP [cytosol] + H+ [cytosol] + L-Leucine [cytosol] + Phosphate [cytosol]. L-leucine transport via ABC system (periplasm), encoded by (WP_030195063.1 and WP_030199851.1 and WP_030202013.1 and WP_052358894.1) or (WP_030195063.1 and WP_030199851.1 and WP_030202013.1 and WP_052358877.1 and WP_052358894.1) or (WP_030195063.1 and WP_030199851.1 and WP_030202013.1 and WP_052358894.1 and WP_081920531.1) or (WP_030199851.1 and WP_030202013.1 and WP_052358877.1 and WP_052358894.1 and WP_081920532.1).
- L-Lysine [cytosol] + H+ [periplasm] -> H+ [cytosol] + L-Lysine [periplasm]. L-lysine transport out via proton antiport (cytoplasm to periplasm), encoded by WP_030201230.1 or WP_043417340.1.
- ATP [cytosol] + H2O [cytosol] + Maltohexaose [periplasm] -> ADP [cytosol] + H+ [cytosol] + Maltohexaose [cytosol] + Phosphate [cytosol]. Maltohexaose transport via ABC system (periplasm), encoded by WP_030197324.1 and WP_030198183.1 and WP_030199759.1 and WP_030201131.1.
- H+ [periplasm] + Mn2+ [periplasm] -> H+ [cytosol] + Mn2+ [cytosol]. Manganese (Mn+2) transport in via proton symport (periplasm), encoded by WP_043417048.1.
- Potassium [cytosol] + Ammonium [periplasm] -> Ammonium [cytosol] + Potassium [periplasm]. Ammonium transport out via K+ antiport (periplasm), no gene assigned.
- ATP [cytosol] + H2O [cytosol] + 1,2-didodecanoyl-sn-glycerol 3-phosphate [cytosol] -> ADP [cytosol] + H+ [cytosol] + Phosphate [cytosol] + 1,2-didodecanoyl-sn-glycerol 3-phosphate [periplasm]. Phosphatidate transport via ABC system (n-C12:0, periplasm), encoded by WP_030195330.1 or WP_052358231.1.
- ATP [cytosol] + H2O [cytosol] + 1,2-ditetradecanoyl-sn-glycerol 3-phosphate [cytosol] -> ADP [cytosol] + H+ [cytosol] + Phosphate [cytosol] + 1,2-ditetradecanoyl-sn-glycerol 3-phosphate [periplasm]. Phosphatidate transport via ABC system (n-C14:0, periplasm), encoded by WP_030195330.1 or WP_052358231.1.
- ATP [cytosol] + H2O [cytosol] + 1,2-dihexadecanoyl-sn-glycerol 3-phosphate [cytosol] -> ADP [cytosol] + H+ [cytosol] + Phosphate [cytosol] + 1,2-dihexadecanoyl-sn-glycerol 3-phosphate [periplasm]. Phosphatidate transport via ABC system (n-C16:0, periplasm), encoded by WP_030195330.1 or WP_052358231.1.
- ATP [cytosol] + H2O [cytosol] + 1,2-dihexadec-9-enoyl-sn-glycerol 3-phosphate [cytosol] -> ADP [cytosol] + H+ [cytosol] + Phosphate [cytosol] + 1,2-dihexadec-9-enoyl-sn-glycerol 3-phosphate [periplasm]. Phosphatidate transport via ABC system (n-C16:1, periplasm), encoded by WP_030195330.1 or WP_052358231.1.
- ATP [cytosol] + H2O [cytosol] + 1,2-dioctadec-11-enoyl-sn-glycerol 3-phosphate [cytosol] -> ADP [cytosol] + H+ [cytosol] + Phosphate [cytosol] + 1,2-dioctadec-11-enoyl-sn-glycerol 3-phosphate [periplasm]. Phosphatidate transport via ABC system (n-C18:1, periplasm), encoded by WP_030195330.1 or WP_052358231.1.
- Sodium [periplasm] + Phenylacetic acid [periplasm] <-> Sodium [cytosol] + Phenylacetic acid [cytosol]. Phenylacetic acid transport via sodium symport MSF, no gene assigned.
- ATP [cytosol] + H2O [cytosol] + Phosphatidylethanolamine (didodecanoyl, n-C12:0) [cytosol] -> ADP [cytosol] + H+ [cytosol] + Phosphate [cytosol] + Phosphatidylethanolamine (didodecanoyl, n-C12:0) [periplasm]. Phosphatidylethanolamine transport via ABC system (n-C12:0, periplasm), encoded by WP_030195330.1 or WP_030201971.1 or WP_052358231.1.
- ATP [cytosol] + H2O [cytosol] + Phosphatidylethanolamine (ditetradecanoyl, n-C14:0) [cytosol] -> ADP [cytosol] + H+ [cytosol] + Phosphate [cytosol] + Phosphatidylethanolamine (ditetradecanoyl, n-C14:0) [periplasm]. Phosphatidylethanolamine transport via ABC system (n-C14:0, periplasm), encoded by WP_030195330.1 or WP_052358231.1.
- ATP [cytosol] + H2O [cytosol] + Phosphatidylethanolamine (ditetradec-7-enoyl, n-C14:1) [cytosol] -> ADP [cytosol] + H+ [cytosol] + Phosphate [cytosol] + Phosphatidylethanolamine (ditetradec-7-enoyl, n-C14:1) [periplasm]. Phosphatidylethanolamine transport via ABC system (n-C14:1, periplasm), encoded by WP_030195330.1 or WP_052358231.1.
- ATP [cytosol] + H2O [cytosol] + Phosphatidylethanolamine (dihexadecanoyl, n-C16:0) [cytosol] -> ADP [cytosol] + H+ [cytosol] + Phosphate [cytosol] + Phosphatidylethanolamine (dihexadecanoyl, n-C16:0) [periplasm]. Phosphatidylethanolamine transport via ABC system (n-C16:0, periplasm), encoded by WP_030195330.1 or WP_030201971.1 or WP_052358231.1.
- ATP [cytosol] + H2O [cytosol] + Phosphatidylethanolamine (dioctadecanoyl, n-C18:0) [cytosol] -> ADP [cytosol] + H+ [cytosol] + Phosphate [cytosol] + Phosphatidylethanolamine (dioctadecanoyl, n-C18:0) [periplasm]. Phosphatidylethanolamine transport via ABC system (n-C18:0, periplasm), encoded by WP_030195330.1 or WP_030201971.1 or WP_052358231.1.
- ATP [cytosol] + H2O [cytosol] + Phosphatidylethanolamine (dioctadec-11-enoyl, n-C18:1) [cytosol] -> ADP [cytosol] + H+ [cytosol] + Phosphate [cytosol] + Phosphatidylethanolamine (dioctadec-11-enoyl, n-C18:1) [periplasm]. Phosphatidylethanolamine transport via ABC system (n-C18:1, periplasm), encoded by WP_030195330.1 or WP_030201971.1 or WP_052358231.1.
- ATP [cytosol] + H2O [cytosol] + Phosphatidylglycerol (didodecanoyl, n-C12:0) [cytosol] -> ADP [cytosol] + H+ [cytosol] + Phosphate [cytosol] + Phosphatidylglycerol (didodecanoyl, n-C12:0) [periplasm]. Phosphatidylglycerol transport via ABC system (n-C12:0, periplasm), encoded by WP_030195330.1 or WP_052358231.1.
- ATP [cytosol] + H2O [cytosol] + Phosphatidylglycerol (ditetradecanoyl, n-C14:0) [cytosol] -> ADP [cytosol] + H+ [cytosol] + Phosphate [cytosol] + Phosphatidylglycerol (ditetradecanoyl, n-C14:0) [periplasm]. Phosphatidylglycerol transport via ABC system (n-C14:0, periplasm), encoded by WP_030195330.1 or WP_052358231.1.
- ATP [cytosol] + H2O [cytosol] + Phosphatidylglycerol (ditetradec-7-enoyl, n-C14:1) [cytosol] -> ADP [cytosol] + H+ [cytosol] + Phosphate [cytosol] + Phosphatidylglycerol (ditetradec-7-enoyl, n-C14:1) [periplasm]. Phosphatidylglycerol transport via ABC system (n-C14:1, periplasm), encoded by WP_030195330.1 or WP_052358231.1.
- ATP [cytosol] + H2O [cytosol] + Phosphatidylglycerol (dihexadecanoyl, n-C16:0) [cytosol] -> ADP [cytosol] + H+ [cytosol] + Phosphate [cytosol] + Phosphatidylglycerol (dihexadecanoyl, n-C16:0) [periplasm]. Phosphatidylglycerol transport via ABC system (n-C16:0, periplasm), encoded by WP_030195330.1 or WP_052358231.1.
- ATP [cytosol] + H2O [cytosol] + Phosphatidylglycerol (dioctadecanoyl, n-C18:0) [cytosol] -> ADP [cytosol] + H+ [cytosol] + Phosphate [cytosol] + Phosphatidylglycerol (dioctadecanoyl, n-C18:0) [periplasm]. Phosphatidylglycerol transport via ABC system (n-C18:0, periplasm), encoded by WP_030195330.1 or WP_052358231.1.
- ATP [cytosol] + H2O [cytosol] + Phosphatidylglycerol (dioctadec-11-enoyl, n-C18:1) [cytosol] -> ADP [cytosol] + H+ [cytosol] + Phosphate [cytosol] + Phosphatidylglycerol (dioctadec-11-enoyl, n-C18:1) [periplasm]. Phosphatidylglycerol transport via ABC system (n-C18:1, periplasm), encoded by WP_030195330.1 or WP_052358231.1.
- ATP [cytosol] + H2O [cytosol] + Phosphatidylglycerophosphate (dihexadecanoyl, n-C16:0) [cytosol] -> ADP [cytosol] + H+ [cytosol] + Phosphate [cytosol] + Phosphatidylglycerophosphate (dihexadecanoyl, n-C16:0) [periplasm]. Phosphatidylglycerophosphate transport via ABC system (n-C16:0, periplasm), encoded by WP_030195330.1 or WP_030201971.1 or WP_052358231.1.
- ATP [cytosol] + H2O [cytosol] + Protoheme [cytosol] -> ADP [cytosol] + H+ [cytosol] + Phosphate [cytosol] + Protoheme [periplasm]. Protoheme transport via ABC system (periplasm) (EC 3.6.3.41), no gene assigned.
- ATP [cytosol] + H2O [cytosol] + Putrescine [periplasm] -> ADP [cytosol] + H+ [cytosol] + Phosphate [cytosol] + Putrescine [cytosol]. Putrescine transport via ABC system (periplasm) (EC 3.6.3.31), encoded by WP_081920228.1 or (WP_030146619.1 and WP_030146620.1 and WP_030146621.1 and WP_081920294.1) or (WP_030194398.1 and WP_030194400.1 and WP_030194402.1 and WP_043416053.1).
- ATP [cytosol] + H2O [cytosol] + D-Ribose [periplasm] -> ADP [cytosol] + H+ [cytosol] + Phosphate [cytosol] + D-Ribose [cytosol]. D-ribose transport via ABC system (periplasm) (EC 3.6.3.17), encoded by (WP_030194019.1 and WP_030194021.1 and WP_081920329.1) or (WP_030194019.1 and WP_030194021.1 and WP_030194026.1 and WP_081920329.1).
- ATP [cytosol] + H2O [cytosol] + Salmochelin-S4 [cytosol] -> ADP [cytosol] + H+ [cytosol] + Phosphate [cytosol] + Salmochelin-S4 [periplasm]. Salmochelin S4 transport via ABC system periplasm, encoded by WP_030194497.1.
- D-tartrate [periplasm] <-> D-tartrate [cytosol]. D Tartrate facilitated transport periplasm, no gene assigned.
- H+ [periplasm] + Thymidine [periplasm] <-> H+ [cytosol] + Thymidine [cytosol]. Thymidine transport in via proton symport (periplasm), no gene assigned.
- H+ [periplasm] + Uracil [periplasm] -> H+ [cytosol] + Uracil [cytosol]. Uracil transport in via proton symport (periplasm), encoded by WP_030196907.1.
- Urea [periplasm] <-> Urea [cytosol]. Urea transport via facilitate diffusion (periplasm), encoded by WP_043415558.1.
- ATP [cytosol] + H2O [cytosol] + L-Valine [periplasm] -> ADP [cytosol] + H+ [cytosol] + Phosphate [cytosol] + L-Valine [cytosol]. L-valine transport via ABC system (periplasm), encoded by (WP_030195063.1 and WP_030199851.1 and WP_030202013.1 and WP_052358877.1 and WP_052358894.1) or (WP_030195063.1 and WP_030199851.1 and WP_030202013.1 and WP_052358894.1 and WP_081920531.1) or (WP_030199851.1 and WP_030202013.1 and WP_052358877.1 and WP_052358894.1 and WP_081920532.1).
- H+ [periplasm] + Arsenate [periplasm] <-> Arsenate [cytosol] + H+ [cytosol]. Arsenate reversible transport via symport (periplasm), encoded by WP_030199599.1.
- Arsenate [cytosol] + Sodium [periplasm] -> Sodium [cytosol] + Arsenate [periplasm]. Arsenate transporter via sodium antiport (periplasm), encoded by WP_052358363.1.
- ATP [cytosol] + H2O [cytosol] + L-Cysteine [periplasm] -> ADP [cytosol] + L-Cysteine [cytosol] + H+ [cytosol] + Phosphate [cytosol]. L-cysteine uptake via ABC system (periplasm) (EC 3.6.3.21), encoded by WP_030146390.1 and WP_030200609.1 and WP_081920438.1.
- L-Cysteine [cytosol] -> L-Cysteine [periplasm]. L-cysteine export via facilitated transport, encoded by WP_030201731.1.
- H+ [periplasm] + Melibiose [periplasm] -> H+ [cytosol] + Melibiose [cytosol]. Melibiose transport in via symport (periplasm), encoded by WP_052358562.1.
- Melibiose [cytosol] + H+ [periplasm] -> H+ [cytosol] + Melibiose [periplasm]. Melibiose transport in via antiport (periplasm), no gene assigned.
- ATP [cytosol] + H2O [cytosol] + Spermidine [periplasm] -> ADP [cytosol] + H+ [cytosol] + Phosphate [cytosol] + Spermidine [cytosol]. Spermidine transport via ABC system (periplasm) (EC 3.6.3.31), encoded by (WP_030146619.1 and WP_030146620.1 and WP_030146621.1 and WP_081920294.1) or (WP_030194398.1 and WP_030194400.1 and WP_030194402.1 and WP_043416053.1).
- Spermidine [cytosol] + H+ [periplasm] -> H+ [cytosol] + Spermidine [periplasm]. Spermidine transport out via proton antiport (periplasm), no gene assigned.
- ATP [cytosol] + H2O [cytosol] + L-Threonine [periplasm] -> ADP [cytosol] + H+ [cytosol] + Phosphate [cytosol] + L-Threonine [cytosol]. L-threonine transport via ABC system (periplasm), encoded by (WP_030195063.1 and WP_030199851.1 and WP_030202013.1 and WP_052358877.1 and WP_052358894.1) or (WP_030195063.1 and WP_030199851.1 and WP_030202013.1 and WP_052358894.1 and WP_081920531.1) or (WP_030199851.1 and WP_030202013.1 and WP_052358877.1 and WP_052358894.1 and WP_081920532.1).
- L-Threonine [cytosol] + H+ [periplasm] -> H+ [cytosol] + L-Threonine [periplasm]. L-threonine efflux transport via proton antiport (periplasm), encoded by WP_030202088.1.

Genes: WP_030203682.1, WP_030196131.1, WP_043417340.1, WP_052358363.1, WP_030146424.1, WP_030199599.1, WP_081920601.1, WP_052358403.1, WP_030198381.1, WP_030197147.1, WP_030146390.1, WP_030200609.1, WP_081920438.1, WP_030201731.1, WP_052358857.1, WP_030200287.1, WP_030194497.1, WP_081920588.1, WP_030194019.1, WP_030194021.1, WP_030194026.1, WP_081920329.1, WP_030195518.1, WP_030195400.1, WP_081920599.1, WP_043415558.1, WP_030196721.1, WP_030196958.1, WP_081920431.1, WP_030195063.1, WP_030199851.1, WP_030202013.1, WP_052358877.1, WP_052358894.1, WP_081920531.1, WP_081920532.1, WP_030146686.1, WP_030201230.1, WP_030197324.1, WP_030198183.1, WP_030199759.1, WP_030201131.1, WP_052358562.1, WP_043417048.1, WP_030195330.1, WP_052358231.1, WP_030201971.1, WP_081920228.1, WP_030146619.1, WP_030146620.1, WP_030146621.1, WP_081920294.1, WP_030194398.1, WP_030194400.1, WP_030194402.1, WP_043416053.1, WP_030202088.1, WP_030196907.1